beta-Alanine metabolism in an organism or community that the file does not name
Subsystem of GEM_ADVE_OB3b (junwony/OB3b_GEM), a genome-scale metabolic model of an organism or community that the file does not name. It holds 3 reactions and 10 genes.
The model file names no subsystems; reactions are grouped by the subsystem or pathway that their identifiers have in BiGG, VMH, KEGG or MetaCyc, so a group may be only a fragment of its pathway.

- 3-Hydroxypropanoyl-CoA ⇌ H2O + Acrylyl-CoA in the cytosol. 3-Hydroxypropionyl-CoA hydro-lyase (EC 4.2.1.17, 4.2.1.116), encoded by ADVE02_v2_10656 and ADVE02_v2_20088 and ADVE02_v2_20087 and ADVE02_v2_12674 and ADVE02_v2_12487 and ADVE02_v2_10747 and ADVE02_v2_12645.
- NADH + 2 H+ + beta-Alanine ⇌ H2O + NAD + 3-Aminopropanal in the cytosol. 3-aminopropanal:NAD+ oxidoreductase (EC 1.2.1.-, 1.2.1.5, 1.2.1.19, 1.2.1.3), encoded by ADVE02_v2_12734 and ADVE02_v2_12055.
- ATP + beta-Alanine + Pantoate ⇌ PPi + AMP + 2 H+ + PAN in the cytosol. (R)-Pantoate:beta-alanine ligase (AMP-forming) (EC 6.3.2.1), encoded by ADVE02_v2_14204.

Genes: ADVE02_v2_10656, ADVE02_v2_20088, ADVE02_v2_20087, ADVE02_v2_12674, ADVE02_v2_12487, ADVE02_v2_10747, ADVE02_v2_12645, ADVE02_v2_12734, ADVE02_v2_12055, ADVE02_v2_14204